Degradation of aromatic compounds - Vibrio harveyi
KEGG pathway vhr01220
Organism: Vibrio harveyi (Prokaryotes > Bacteria > other Gammaproteobacteria > Vibrio)
Projected from a reference pathway through KEGG orthologs, so not all of it need apply to this organism.
Class: Pathway map

Reactions
* Acetaldehyde => Acetyl-CoA. Acetaldehyde + CoA + NAD+ <=> Acetyl-CoA + NADH + H+ (R00228, EC 1.2.1.10). Catalysed by acetaldehyde dehydrogenase / alcohol dehydrogenase: AL538_04550.
* 5-Carboxymethyl-2-hydroxymuconate <=> 5-Carboxy-2-oxohept-3-enedioate (R04379, EC 5.3.3.10). Catalysed by 5-carboxymethyl-2-hydroxymuconate isomerase: AL538_10750.
* 3,4-Dihydroxybenzoate => 3-Carboxy-cis,cis-muconate. 3,4-Dihydroxybenzoate + Oxygen <=> 3-Carboxy-cis,cis-muconate (R01631, EC 1.13.11.3). Catalysed by protocatechuate 3,4-dioxygenase, beta subunit: AL538_25405.
* 2-Carboxy-2,5-dihydro-5-oxofuran-2-acetate => 2-Oxo-2,3-dihydrofuran-5-acetate. 2-Carboxy-2,5-dihydro-5-oxofuran-2-acetate <=> 2-Oxo-2,3-dihydrofuran-5-acetate + CO2 (R03470, EC 4.1.1.44). Catalysed by 4-carboxymuconolactone decarboxylase: AL538_15310.
* Phenol => 4-Hydroxybenzoate. 4-Hydroxybenzoate <=> Phenol + CO2 (R01238, EC 4.1.1.61). Catalysed by flavin prenyltransferase: AL538_11100.
* 1-Hydroxymethylnaphthalene => 1-Naphthaldehyde. 1-Hydroxymethylnaphthalene + NAD+ <=> 1-Naphthaldehyde + NADH + H+ (R06917, EC 1.1.1.1). Catalysed by S-(hydroxymethyl)glutathione dehydrogenase / alcohol dehydrogenase: AL538_18755; acetaldehyde dehydrogenase / alcohol dehydrogenase: AL538_04550; alcohol dehydrogenase, propanol-preferring: AL538_08550; alcohol dehydrogenase: AL538_22915.
* (2-Naphthyl)methanol => 2-Naphthaldehyde. (2-Naphthyl)methanol + NAD+ <=> 2-Naphthaldehyde + NADH + H+ (R06927, EC 1.1.1.1). Catalysed by S-(hydroxymethyl)glutathione dehydrogenase / alcohol dehydrogenase: AL538_18755; acetaldehyde dehydrogenase / alcohol dehydrogenase: AL538_04550; alcohol dehydrogenase, propanol-preferring: AL538_08550; alcohol dehydrogenase: AL538_22915.
